One subsystem of Lactobacillus oryzae JCM 18671 (Tjmoutinho/Lactobacillus), a genome-scale metabolic model of Secundilactobacillus oryzae JCM 18671: 6 reactions and 3 genes.
The model file names no subsystems; reactions are grouped by the subsystem or pathway that their identifiers have in BiGG, VMH, KEGG or MetaCyc, so a group may be only a fragment of its pathway.

reaction | equation | compartment | EC | gene rule | PMID
D-erythrose 4-phosphate:NAD+ oxidoreductase | H2O + NAD + D-Erythrose4-phosphate => NADH + 2 H+ + 4-Phosphoerythronate | cytosol | 1.2.1.72 | 1291743_._4_._peg_._2273 | -
ATP:pyridoxal 5'-phosphotransferase | ATP + Pyridoxal <=> ADP + Pyridoxal phosphate + H+ | cytosol | 2.7.1.35 | 1291743_._4_._peg_._1007 | -
ATP:pyridoxine 5'-phosphotransferase | ATP + Pyridoxol <=> ADP + H+ + Pyridoxine phosphate | cytosol | 2.7.1.-, 2.7.1.35 | 1291743_._4_._peg_._1007 | -
ATP:pyridoxal 5'-phosphotransferase | ATP + PM <=> ADP + H+ + Pyridoxamine phosphate | cytosol | 2.7.1.35 | 1291743_._4_._peg_._1007 | -
O-Phospho-4-hydroxy-L-threonine:2-oxoglutarate aminotransferase | 2-Oxoglutarate + 4-(Phosphonooxy)-threonine <=> L-Glutamate + 2-Oxo-3-hydroxy-4-phosphobutanoate | cytosol | 2.6.1.52 | 1291743_._4_._peg_._1051 | -
Pyridoxal 5-phosphate synthase | L-Glutamine + Glyceraldehyde3-phosphate + D-Ribulose5-phosphate => 3 H2O + Phosphate + Pyridoxal phosphate + L-Glutamate + H+ | cytosol | - | - | -

Subsystem: Vitamin B6 metabolism